794851.3 (emmamglass/PATHGENN): Valine, leucine and isoleucine degradation
Organism: Helicobacter pylori Sat464
7 reactions and 2 genes.
The model file names no subsystems; reactions are grouped by the subsystem or pathway that their identifiers have in BiGG, VMH, KEGG or MetaCyc, so a group may be only a fragment of its pathway.
Identifiers like hpt:HPSAT_07060 are KEGG genes, often of other species, which seem to stand in for this genome's matching genes.

reaction | equation | compartment | EC | gene rule | PMID
rxn38055_c: Valine Transaminase | L-Valine + 2-Oxoglutarate <-> 3-Methyl-2-oxobutanoate + L-Glutamate | cytosol | 2.6.1.42, 2.6.1.6 | hpt:HPSAT_07060 | -
rxn38053_c: Isoleucine Transaminase | L-Isoleucine + 2-Oxoglutarate <-> 3MOP + L-Glutamate | cytosol | 2.6.1.42 | hpt:HPSAT_07060 | -
rxn38054_c: BRANCHED-CHAINAMINOTRANSFERLEU-RXN | L-Leucine + 2-Oxoglutarate <-> 4MOP + L-Glutamate | cytosol | 2.6.1.42, 2.6.1.6, 2.6.1.67 | hpt:HPSAT_07060 | -
rxn35554_c: 3-methyl-2-oxobutanoate dehydrogenase, 4-Methyl-2-oxopentanoate transforming | TPP + H+ + 4MOP <-> 3-Methyl-1-hydroxybutyl-TPP + CO2 | cytosol | 1.2.4.4 | vbs:EGM51_15505 | -
rxn35553_c: 3-methyl-2-oxobutanoate dehydrogenase, 3-Methyl-2-oxopentanoate transforming | TPP + H+ + 3MOP <-> 2-Methyl-1-hydroxybutyl-TPP + CO2 | cytosol | 1.2.4.4 | vbs:EGM51_15505 | -
rxn35549_c: 3-methyl-2-oxobutanoate dehydrogenase | TPP + H+ + 3-Methyl-2-oxobutanoate <-> CO2 + 2-Methyl-1-hydroxypropyl-TPP | cytosol | 1.2.4.4 | vbs:EGM51_15505 | -
rxn35551_c: 3-methyl-2-oxobutanoate dehydrogenase, 2-Methyl-1-hydroxypropyl-ThPP transforming | 2-Methyl-1-hydroxypropyl-TPP + Lipoamide <-> TPP + S-(2-Methylpropionyl)-dihydrolipoamide | cytosol | 1.2.4.4 | vbs:EGM51_15505 | -